One subsystem of AGORA 1.03 Bacteroides timonensis AP1, a genome-scale metabolic model of Bacteroides timonensis AP1: 10 reactions and 7 genes.

1. 1-deoxy-D-xylulose 5-phosphate synthase, EC 2.2.1.7
   Glyceraldehyde 3-phosphate + proton + pyruvate => carbon dioxide + 1-deoxy-D-xylulose 5-phosphate  (cytosol)
   Genes: g.207957.CDS.254

2. 1-deoxy-D-xylulose reductoisomerase, reversible
   1-deoxy-D-xylulose 5-phosphate + proton + Nicotinamide adenine dinucleotide phosphate - reduced <=> 2-C-methyl-D-erythritol 4-phosphate + Nicotinamide adenine dinucleotide phosphate  (cytosol)
   Genes: g.207957.CDS.1797

3. 2-C-methyl-D-erythritol 4-phosphate cytidylyltransferase, EC 2.7.7.60
   2-C-methyl-D-erythritol 4-phosphate + CTP + proton => 4-(cytidine 5-diphospho)-2-C-methyl-D-erythritol + Diphosphate  (cytosol)
   Genes: g.207957.CDS.2906

4. 4-(cytidine 5-diphospho)-2-C-methyl-D-erythritol kinase, EC 2.7.1.148
   4-(cytidine 5-diphospho)-2-C-methyl-D-erythritol + ATP => 2-phospho-4-(cytidine 5-diphospho)-2-C-methyl-D-erythritol + ADP + proton  (cytosol)
   Genes: g.207957.CDS.2503

5. 2-C-methyl-D-erythritol 2,4-cyclodiphosphate synthase, EC 4.6.1.12
   2-phospho-4-(cytidine 5-diphospho)-2-C-methyl-D-erythritol => 2-C-methyl-D-erythritol 2,4-cyclodiphosphate + CMP  (cytosol)
   Genes: g.207957.CDS.4103

6. 2C-methyl-D-erythritol 2,4 cyclodiphosphate dehydratase
   2-C-methyl-D-erythritol 2,4-cyclodiphosphate + Nicotinamide adenine dinucleotide - reduced => 1-hydroxy-2-methyl-2-(E)-butenyl 4-diphosphate + Water + Nicotinamide adenine dinucleotide  (cytosol)
   Genes: g.207957.CDS.1166

7. 1-hydroxy-2-methyl-2-(E)-butenyl 4-diphosphate reductase (dmpp), EC 1.17.1.2
   1-hydroxy-2-methyl-2-(E)-butenyl 4-diphosphate + proton + Nicotinamide adenine dinucleotide - reduced => Dimethylallyl diphosphate + Water + Nicotinamide adenine dinucleotide  (cytosol)
   Genes: g.207957.CDS.5814

8. 4-hydroxy-3-methylbut-2-enyl diphosphate reductase (NADP), reversible
   1-hydroxy-2-methyl-2-(E)-butenyl 4-diphosphate + proton + Nicotinamide adenine dinucleotide phosphate - reduced <=> Dimethylallyl diphosphate + Water + Nicotinamide adenine dinucleotide phosphate  (cytosol)
   Genes: g.207957.CDS.5814

9. 1-hydroxy-2-methyl-2-(E)-butenyl 4-diphosphate reductase (ipdp), EC 1.17.1.2
   1-hydroxy-2-methyl-2-(E)-butenyl 4-diphosphate + proton + Nicotinamide adenine dinucleotide - reduced => Water + Isopentenyl diphosphate + Nicotinamide adenine dinucleotide  (cytosol)
   Genes: g.207957.CDS.5814

10. isopentenyl-diphosphateNAD(P)+ oxidoreductase
   1-hydroxy-2-methyl-2-(E)-butenyl 4-diphosphate + proton + Nicotinamide adenine dinucleotide phosphate - reduced => Water + Isopentenyl diphosphate + Nicotinamide adenine dinucleotide phosphate  (cytosol)
   Genes: g.207957.CDS.5814

Genes: g.207957.CDS.2503, g.207957.CDS.5814, g.207957.CDS.1797, g.207957.CDS.254, g.207957.CDS.1166, g.207957.CDS.4103, g.207957.CDS.2906

Subsystem: Terpenoid backbone biosynthesis